Organism: Bos taurus
Category: Metabolite Pathway / Metabolic

Description:
A triglyceride (TG, triacylglycerol, TAG, or triacylglyceride) is an ester derived from glycerol and three fatty acids. Triglycerides are the main constituents of body fat in humans and other animals, as well as vegetable fat. They are also present in the blood to enable the bidirectional transference of adipose fat and blood glucose from the liver, and are a major component of human skin oils (Wikipedia). De novo biosynthesis of triglycerides is also known as the phosphatidic acid pathway, and it is mainly associated with the liver and adipose tissue. All membrane-localized enzymes are coloured dark green in the image. First, dihydroxyacetone phosphate (or glycerone phosphate) from glycolysis is used by the cytosolic enzyme glycerol-3-phosphate dehydrogenase [NAD(+)] to synthesize sn-glycerol 3-phosphate. Second, the mitochondrial outer membrane enzyme glycerol-3-phosphate acyltransferase esterifies an acyl-group to the sn-1 position of sn-glycerol 3-phosphate to form 1-acyl-sn-glycerol 3-phosphate (lysophosphatidic acid or LPA). The next three steps are localized to the endoplasmic reticulum membrane. The enzyme 1-acyl-sn-glycerol-3-phosphate acyltransferase converts LPA into phosphatidic acid (1,2-diacyl-sn-glycerol 3-phosphate) by esterifying an acyl-group to the sn-2 position of the glycerol backbone. Next, magnesium-dependent phosphatidate phosphatase catalyzes the conversion of phosphatidic acid into diacylglycerol. Last, the enzyme diacylglycerol O-acyltransferase synthesizes triacylglycerol from diacylglycerol and a fatty acyl-CoA.

Steps:
1. NADH + Dihydroxyacetone phosphate + Hydrogen Ion => NAD + Glycerol 3-phosphate; catalyst: Glycerol-3-phosphate dehydrogenase [NAD(+)], cytoplasmic (GPD1)
2. alpha-Linolenoyl-CoA + Glycerol 3-phosphate => Coenzyme A + LPA(18:3(9Z,12Z,15Z)/0:0); catalyst: Dihydroxyacetone phosphate acyltransferase (GNPAT)
3. Transport: LPA(18:3(9Z,12Z,15Z)/0:0) [Mitochondrial Outer Membrane] => LPA(18:3(9Z,12Z,15Z)/0:0) [Endoplasmic Reticulum Membrane]
4. Dihomo-gamma-Linolenoyl-CoA + LPA(18:3(9Z,12Z,15Z)/0:0) => Coenzyme A + PA(18:3(9Z,12Z,15Z)/20:3(8Z,11Z,14Z)); catalyst: 1-acyl-sn-glycerol-3-phosphate acyltransferase alpha (AGPAT1)
5. Water + PA(18:3(9Z,12Z,15Z)/20:3(8Z,11Z,14Z)) => DG(18:3(9Z,12Z,15Z)/20:3(8Z,11Z,14Z)/0:0) + Phosphate; catalyst: Lipin 1 (LPIN1)
6. DG(18:3(9Z,12Z,15Z)/20:3(8Z,11Z,14Z)/0:0) + Docosanoyl-CoA => Coenzyme A + TG(18:3(9Z,12Z,15Z)/20:3(8Z,11Z,14Z)/22:0); catalyst: Diacylglycerol O-acyltransferase 1 (DGAT1)

Linked pathways:
Glycolysis via Dihydroxyacetone phosphate

Proteins:
Glycerol-3-phosphate dehydrogenase [NAD(+)], cytoplasmic (GPD1, Q5EA88); Dihydroxyacetone phosphate acyltransferase (GNPAT, A4IF87); Lipin 1 (LPIN1, E1BPE8); Diacylglycerol O-acyltransferase 1 (DGAT1, Q8MK44); 1-acyl-sn-glycerol-3-phosphate acyltransferase alpha (AGPAT1, Q95JH2)

Metabolites:
Coenzyme A; DG(18:3(9Z,12Z,15Z)/20:3(8Z,11Z,14Z)/0:0); Dihomo-gamma-Linolenoyl-CoA; Dihydroxyacetone phosphate; Docosanoyl-CoA; Glycerol 3-phosphate; Hydrogen Ion; LPA(18:3(9Z,12Z,15Z)/0:0); NAD; NADH; PA(18:3(9Z,12Z,15Z)/20:3(8Z,11Z,14Z)); Phosphate; TG(18:3(9Z,12Z,15Z)/20:3(8Z,11Z,14Z)/22:0); Water; alpha-Linolenoyl-CoA

References:
PMID 8944226, PMID 16305752, PMID 11860120, PMID 19393038, PMID 11827942, PMID 12077321

Pathway: De Novo Triacylglycerol Biosynthesis TG(18:3(9Z,12Z,15Z)/20:3(8Z,11Z,14Z)/22:0) (SMP0075924, PW076940)